B_thetaiotaomicron_VPI5482 (cumbof/muODE): glycogen biosynthesis I (from ADP-D-Glucose)
Organism: an organism or community that the file does not name
7 reactions and 2 genes.

1. alpha-D-Glucose 1-phosphate 1,6-phosphomutase (rxn00704_c0), EC 5.4.2.2
   Glucose-1-phosphate ⇌ D-glucose-6-phosphate  (cytosol)
   Genes: NC_004663_1_1586

2. D-Ribose 1,5-phosphomutase (rxn00778_c0), EC 5.4.2.2
   Ribose 1-phosphate ⇌ ribose-5-phosphate  (cytosol)
   Genes: NC_004663_1_1586

3. alpha-D-Hexose 1-phosphate 1,6-phosphomutase (rxn02379_c0), EC 5.4.2.2
   alpha-D-Hexose 1-phosphate ⇌ alpha-D-Hexose 6-phosphate  (cytosol)
   Genes: NC_004663_1_1586

4. 1,4-alpha-glucan branching enzyme (glycogen -> bglycogen) (rxn08605_c0), EC 2.4.1.18
   branching glycogen → Glycogen  (cytosol)
   Genes: NC_004663_1_792

5. 1,4-alpha-glucan branching enzyme (rxn09399_c0), EC 2.4.1.18
   Amylose ⇌ Glycogen  (cytosol)
   Genes: NC_004663_1_792

6. alpha-D-glucose 1,6-phosphomutase (rxn12204_c0), EC 5.4.2.2
   Glucose-1-phosphate ⇌ beta-D-Glucose 6-phosphate  (cytosol)
   Genes: NC_004663_1_1586

7. D-Ribose 1,5-phosphomutase (rxn15115_c0), EC 5.4.2.2
   Ribose 1-phosphate ⇌ alpha-D-Ribose 5-phosphate  (cytosol)
   Genes: NC_004663_1_1586